One subsystem of Gut microbiome atlas model msp_0950c, a genome-scale metabolic model of Sanguibacteroides justesenii == Gabonibacter massiliensis (metagenomic species pangenome msp_0950c): 5 reactions.
The model file names no subsystems; reactions are grouped by the subsystem or pathway that their identifiers have in BiGG, VMH, KEGG or MetaCyc, so a group may be only a fragment of its pathway.

- H2O + Carnosine <=> beta-Alanine + L-Histidine in the cytosol. Nalpha-(beta-alanyl)-L-histidine hydrolase (EC 3.4.13.3, 3.4.13.20), no gene assigned.
- L-Histidine <=> NH3 + Urocanate in the cytosol. L-Histidine ammonia-lyase (EC 4.3.1.3), no gene assigned.
- 4-Imidazolone-5-propanoate => H2O + Urocanate in the cytosol. 4,5-Dihydro-4-oxo-5-imidazolepropanoate hydro-lyase (EC 4.2.1.49), no gene assigned.
- H2O + L-histidinol-phosphate => Phosphate + H+ + L-Histidinol in the cytosol. L-Histidinol-phosphate phosphohydrolase (EC 3.1.3.15), no gene assigned.
- 2-Oxoglutarate + L-histidinol-phosphate <=> L-Glutamate + imidazole acetol-phosphate in the cytosol. 5-Amino-2-oxopentanoate:2-oxoglutarate aminotransferase (EC 2.6.1.9), no gene assigned.

Subsystem: Histidine metabolism